1292.160 (emmamglass/PATHGENN): Citrate cycle (TCA cycle)
Organism: Staphylococcus warneri
13 reactions and 16 genes.
The model file names no subsystems; reactions are grouped by the subsystem or pathway that their identifiers have in BiGG, VMH, KEGG or MetaCyc, so a group may be only a fragment of its pathway.
Identifiers like swa:A284_08130 are KEGG genes, often of other species, which seem to stand in for this genome's matching genes.

1. Complex_II, EC 1.3.5.1
   Succinate + Q <-> Fumarate + QH2  (cytosol)
   Genes: swa:A284_08130 or swa:A284_08125 or gap:GAPWK_1458 or lff:LBFF_1733 or sdo:SD1155_07970

2. Fumarate Hydratase, EC 4.2.1.2
   L-Malate <-> H2O + Fumarate  (cytosol)
   Genes: ccv:CCV52592_0433 or sdo:SD1155_11125

3. Pyruvic Carboxylase, EC 6.4.1.1
   ATP + Pyruvate + H2CO3 -> ADP + Phosphate + Oxaloacetate + H+  (cytosol)
   Genes: swa:A284_08260

4. Malate Dehydrogenase (Nad), EC 1.1.1.299, 1.1.1.37
   NAD + L-Malate <-> NADH + Oxaloacetate + H+  (cytosol)
   Genes: swa:A284_09860

5. Citrate Synthase, EC 2.3.3.1, 2.3.3.16, 2.3.3.3
   H2O + Acetyl-CoA + Oxaloacetate -> CoA + H+ + Citrate  (cytosol)
   Genes: sdo:SD1155_10490

6. Aconitate Hydratase, EC 4.2.1.3, 4.2.1.4
   Citrate <-> H2O + cis-Aconitate  (cytosol)
   Genes: swa:A284_06880

7. Aconitate Hydratase, Cytoplasmic, Putative / Citrate Hydro-Lyase/Aconitase, Putative, EC 4.2.1.3
   cis-Aconitate + H2O <-> Isocitrate  (cytosol)
   Genes: swa:A284_06880

8. Isocitrate:Nadp+ Oxidoreductase, EC 1.1.1.42
   NADP + Isocitrate <-> NADPH + H+ + Oxalosuccinate  (cytosol)
   Genes: sdo:SD1155_10485

9. IDH (ambiguous), EC 1.1.1.42, 4.1.1.-
   Oxalosuccinate + H+ -> CO2 + 2-Oxoglutarate  (cytosol)
   Genes: sdo:SD1155_10485

10. 2-Oxoglutarate Dehydrogenase E1 Component, Putative / Oxoglutarate Decarboxylase, Putative / Alpha-Ketoglutaric Dehydrogenase, Putative, EC 1.2.4.2
   2-Oxoglutarate + TPP + H+ -> 3-Carboxy-1-hydroxypropyl-ThPP + CO2  (cytosol)
   Genes: swa:A284_06570

11. 2-oxoglutarate dehydrogenase E1 component, putative / oxoglutarate decarboxylase, putative / alpha-ketoglutaric dehydrogenase, putative, EC 1.2.4.2
   3-Carboxy-1-hydroxypropyl-ThPP + Enzyme N6-(lipoyl)lysine <-> TPP + S-Succinyldihydrolipoamide-E  (cytosol)
   Genes: swa:A284_06570

12. 2-oxoacid dehydrogenase family protein, EC 2.3.1.61
   Succinyl-CoA + Dihydrolipoamide-E <-> S-Succinyldihydrolipoamide-E + CoA  (cytosol)
   Genes: sdo:SD1155_09220

13. Succinate Thiokinase, EC 6.2.1.5
   ATP + CoA + Succinate <-> ADP + Phosphate + Succinyl-CoA  (cytosol)
   Genes: sdo:SD1155_08400 or swa:A284_07385